One subsystem of iteration2_140601_ijo1366_reduced (dmccloskey/SBaaS), a genome-scale metabolic model of Escherichia coli str. K-12 substr. MG1655: 165 reactions and 76 genes.

1. 2',3'-cyclic-nucleotide phosphodiesterase (UMP) (periplasm), EC 3.1.4.16
   H2O + 2',3'-Cyclic UMP => 3'-UMP + H+  (periplasm)
   Genes: cpdB [b4213] Closed in the default model.

2. 3'-nucleotidase (UMP) (periplasm), EC 3.1.3.6
   H2O + 3'-UMP => Uridine + Phosphate  (periplasm)
   Genes: cpdB [b4213] Closed in the default model.

3. 2',3'-cyclic-nucleotide phosphodiesterase (CMP) (periplasm), EC 3.1.4.16
   H2O + 2',3'-Cyclic CMP => H+ + 3'-cmp  (periplasm)
   Genes: cpdB [b4213] Closed in the default model.

4. 3'-nucleotidase (CMP) (periplasm), EC 3.1.3.6
   3'-cmp + H2O => Phosphate + Cytidine  (periplasm)
   Genes: cpdB [b4213] Closed in the default model.

5. 2',3'-cyclic-nucleotide phosphodiesterase (AMP) (periplasm), EC 3.1.4.16
   2',3'-Cyclic AMP + H2O => 3'-AMP + H+  (periplasm)
   Genes: cpdB [b4213] Closed in the default model.

6. 3'-nucleotidase (AMP) (periplasm), EC 3.1.3.6
   3'-AMP + H2O => Adenosine + Phosphate  (periplasm)
   Genes: cpdB [b4213] Closed in the default model.

7. 2',3'-cyclic-nucleotide phosphodiesterase (GMP) (periplasm), EC 3.1.4.16
   H2O + 2',3'-Cyclic GMP => 3'-GMP + H+  (periplasm)
   Genes: cpdB [b4213] Closed in the default model.

8. 3'-nucleotidase (GMP) (periplasm), EC 3.1.3.6
   H2O + 3'-GMP => Phosphate + Guanosine  (periplasm)
   Genes: cpdB [b4213] Closed in the default model.

9. adenylate kinase, EC 2.7.4.3
   ATP + AMP => 2 ADP  (cytoplasm)
   Genes: adk [b0474]

10. adentylate kinase (GTP), EC 2.7.4.10, 2.7.4.4
   GTP + AMP => GDP + ADP  (cytoplasm)
   Genes: adk [b0474]

11. adenylate cyclase, EC 4.6.1.1
   ATP => cAMP + Diphosphate  (cytoplasm)
   Genes: cyaA [b3806]

12. 3',5'-cyclic-nucleotide phosphodiesterase, EC 3.1.4.17, 3.1.4.53
   cAMP + H2O => AMP + H+  (cytoplasm)
   Genes: dosP [b1489]

13. ADPribose diphosphatase, EC 3.6.1.13
   ADPribose + H2O => AMP + 2 H+ + alpha-D-Ribose 5-phosphate  (cytoplasm)
   Genes: nudE [b3397] or nudF [b3034] Closed in the default model.

14. AMP nucleosidase, EC 3.2.2.4
   AMP + H2O => Adenine + alpha-D-Ribose 5-phosphate  (cytoplasm)
   Genes: amn [b1982]

15. adenine deaminase, EC 3.5.4.2
   Adenine + H+ + H2O => Hypoxanthine + Ammonium  (cytoplasm)
   Genes: adeD [b3665]

16. hypoxanthine dehydrogenase, EC 1.17.1.4
   Hypoxanthine + NAD+ + H2O => NADH + Xanthine + H+  (cytoplasm)
   Genes: xdhA [b2866] and xdhB [b2867] and xdhC [b2868] Closed in the default model.

17. xanthine dehydrogenase, EC 1.17.1.4
   Xanthine + NAD+ + H2O => Urate + NADH + H+  (cytoplasm)
   Genes: xdhA [b2866] and xdhB [b2867] and xdhC [b2868] Closed in the default model.

18. xanthine phosphoribosyltransferase, EC 2.4.2.22, 2.4.2.8
   Xanthine + 5-Phospho-alpha-D-ribose 1-diphosphate => Xanthosine 5'-phosphate + Diphosphate  (cytoplasm)
   Genes: gpt [b0238]

19. 5'-nucleotidase (XMP), EC 3.1.3.5
   Xanthosine 5'-phosphate + H2O => Xanthosine + Phosphate  (cytoplasm)
   Genes: umpG [b2744]

20. purine-nucleoside phosphorylase (Xanthosine), EC 2.4.2.-, 2.4.2.1
   Xanthosine + Phosphate => Xanthine + alpha-D-Ribose 1-phosphate  (cytoplasm)
   Genes: xapA [b2407]

21. PUNP1_reverse
   Adenine + alpha-D-Ribose 1-phosphate => Phosphate + Adenosine  (cytoplasm)
   Genes: deoD [b4384]

22. Adenosine deaminase, EC 3.5.4.4
   Adenosine + H+ + H2O => Inosine + Ammonium  (cytoplasm)
   Genes: add [b1623]

23. Inosine hydrolase, EC 3.2.2.1, 3.2.2.2, 3.2.2.8
   Inosine + H2O => D-Ribose + Hypoxanthine  (cytoplasm)
   Genes: rihC [b0030] Closed in the default model.

24. hypoxanthine phosphoribosyltransferase (Hypoxanthine), EC 2.4.2.8
   Hypoxanthine + 5-Phospho-alpha-D-ribose 1-diphosphate => Diphosphate + IMP  (cytoplasm)
   Genes: gpt [b0238] or hpt [b0125]

25. 5'-nucleotidase (IMP), EC 3.1.3.5, 3.1.3.99
   H2O + IMP => Inosine + Phosphate  (cytoplasm)
   Genes: umpG [b2744]

26. insosine kinase, EC 2.7.1.73
   ATP + Inosine => ADP + IMP + H+  (cytoplasm)
   Genes: gsk [b0477]

27. purine-nucleoside phosphorylase (Inosine), EC 2.4.2.1, 2.4.2.15
   Inosine + Phosphate => alpha-D-Ribose 1-phosphate + Hypoxanthine  (cytoplasm)
   Genes: xapA [b2407] or deoD [b4384]

28. PUNP5_reverse
   alpha-D-Ribose 1-phosphate + Hypoxanthine => Inosine + Phosphate  (cytoplasm)
   Genes: xapA [b2407] or deoD [b4384]

29. PUNP6_reverse
   Hypoxanthine + 2-Deoxy-D-ribose 1-phosphate => Phosphate + Deoxyinosine  (cytoplasm)
   Genes: xapA [b2407] or deoD [b4384]

30. purine-nucleoside phosphorylase (Deoxyinosine), EC 2.4.2.1, 2.4.2.4
   Deoxyinosine + Phosphate => Hypoxanthine + 2-Deoxy-D-ribose 1-phosphate  (cytoplasm)
   Genes: xapA [b2407] or deoD [b4384]

31. DURIPP_reverse
   Uracil + 2-Deoxy-D-ribose 1-phosphate => Phosphate + Deoxyuridine  (cytoplasm)
   Genes: deoA [b4382] or deoD [b4384]

32. deoxyuridine kinase (ATP:Deoxyuridine), EC 2.7.1.145, 2.7.1.21
   ATP + Deoxyuridine => ADP + dUMP + H+  (cytoplasm)
   Genes: tdk [b1238]

33. 5'-nucleotidase (dUMP), EC 3.1.3.5, 3.1.3.89
   dUMP + H2O => Phosphate + Deoxyuridine  (cytoplasm)
   Genes: yfbR [b2291] or umpG [b2744] or yjjG [b4374]

34. deoxyuridine phosphorylase, EC 2.4.2.1, 2.4.2.2, 2.4.2.3
   Phosphate + Deoxyuridine => Uracil + 2-Deoxy-D-ribose 1-phosphate  (cytoplasm)
   Genes: deoA [b4382] or deoD [b4384]

35. PUNP2_reverse
   Adenine + 2-Deoxy-D-ribose 1-phosphate => Deoxyadenosine + Phosphate  (cytoplasm)
   Genes: deoD [b4384]

36. Deoxyadenosine deaminase, EC 3.5.4.4
   Deoxyadenosine + H+ + H2O => Deoxyinosine + Ammonium  (cytoplasm)
   Genes: add [b1623]

37. purine-nucleoside phosphorylase (Deoxyadenosine), EC 2.4.2.1
   Deoxyadenosine + Phosphate => Adenine + 2-Deoxy-D-ribose 1-phosphate  (cytoplasm)
   Genes: deoD [b4384]

38. PUNP4_reverse
   Guanine + 2-Deoxy-D-ribose 1-phosphate => Deoxyguanosine + Phosphate  (cytoplasm)
   Genes: xapA [b2407] or deoD [b4384]

39. purine-nucleoside phosphorylase (Deoxyguanosine), EC 2.4.2.1, 2.4.2.4
   Deoxyguanosine + Phosphate => Guanine + 2-Deoxy-D-ribose 1-phosphate  (cytoplasm)
   Genes: xapA [b2407] or deoD [b4384]

40. TMDPP_reverse
   2-Deoxy-D-ribose 1-phosphate + Thymine => Thymidine + Phosphate  (cytoplasm)
   Genes: deoA [b4382]

41. thymidine kinase (ATP:thymidine), EC 2.7.1.145, 2.7.1.21
   Thymidine + ATP => dTMP + ADP + H+  (cytoplasm)
   Genes: tdk [b1238]

42. dTMP kinase, EC 2.7.4.12, 2.7.4.13, 2.7.4.9
   dTMP + ATP => ADP + dTDP  (cytoplasm)
   Genes: tmk [b1098]

43. nucleoside-diphosphate kinase (ATP:dTDP), EC 2.7.4.6
   ATP + dTDP => ADP + dTTP  (cytoplasm)
   Genes: adk [b0474] or ndk [b2518]

44. Nucleoside triphosphate pyrophosphorylase (dttp), EC 3.6.1.19, 3.6.1.9
   dTTP + H2O => dTMP + Diphosphate + H+  (cytoplasm)
   Genes: mazG [b2781] or nudI [b2251]

45. 5'-nucleotidase (dTMP), EC 3.1.3.35, 3.1.3.5, 3.1.3.89
   dTMP + H2O => Phosphate + Thymidine  (cytoplasm)
   Genes: yfbR [b2291] or umpG [b2744] or yjjG [b4374]

46. thymidine phosphorylase, EC 2.4.2.2, 2.4.2.4
   Thymidine + Phosphate => Thymine + 2-Deoxy-D-ribose 1-phosphate  (cytoplasm)
   Genes: deoA [b4382]

47. NDPK4_reverse
   dTTP + ADP => ATP + dTDP  (cytoplasm)
   Genes: adk [b0474] or ndk [b2518]

48. DTMPK_reverse
   ADP + dTDP => ATP + dTMP  (cytoplasm)
   Genes: tmk [b1098]

49. guanine deaminase, EC 3.5.4.3
   Guanine + H+ + H2O => Xanthine + Ammonium  (cytoplasm)
   Genes: guaD [b2883] Closed in the default model.

50. PUNP7_reverse
   alpha-D-Ribose 1-phosphate + Xanthine => Xanthosine + Phosphate  (cytoplasm)
   Genes: xapA [b2407]

51. Xanthosine hydrolase, EC 3.2.2.1
   Xanthosine + H2O => Xanthine + D-Ribose  (cytoplasm)
   Genes: rihC [b0030] Closed in the default model.

52. guanine phosphoribosyltransferase, EC 2.4.2.22, 2.4.2.7, 2.4.2.8
   5-Phospho-alpha-D-ribose 1-diphosphate + Guanine => Diphosphate + GMP  (cytoplasm)
   Genes: gpt [b0238] or hpt [b0125]

53. guanylate kinase (GMP:ATP), EC 2.7.4.8
   ATP + GMP => GDP + ADP  (cytoplasm)
   Genes: gmk [b3648]

54. 5'-nucleotidase (GMP), EC 3.1.3.5
   GMP + H2O => Guanosine + Phosphate  (cytoplasm)
   Genes: umpG [b2744]

55. guanosine kinase, EC 2.7.1.73
   Guanosine + ATP => H+ + ADP + GMP  (cytoplasm)
   Genes: gsk [b0477]

56. purine-nucleoside phosphorylase (Guanosine), EC 2.4.2.1, 2.4.2.15
   Guanosine + Phosphate => Guanine + alpha-D-Ribose 1-phosphate  (cytoplasm)
   Genes: xapA [b2407] or deoD [b4384]

57. PUNP3_reverse
   alpha-D-Ribose 1-phosphate + Guanine => Guanosine + Phosphate  (cytoplasm)
   Genes: xapA [b2407] or deoD [b4384]

58. PYNP2r_reverse
   Uracil + alpha-D-Ribose 1-phosphate => Phosphate + Uridine  (cytoplasm)
   Genes: udp [b3831]

59. pyrimidine-nucleoside phosphorylase (uracil), EC 2.4.2.2, 2.4.2.3
   Phosphate + Uridine => Uracil + alpha-D-Ribose 1-phosphate  (cytoplasm)
   Genes: udp [b3831]

60. pyrimidine oxygenase
   NADH + O2 + Uracil + H+ => Ureidoacrylate peracid + NAD+  (cytoplasm)
   Genes: rutA [b1012] and rutF [b1007] Closed in the default model.

61. peroxyureidoacrylate hydrolase, EC 3.5.1.110
   Ureidoacrylate peracid + H2O => Carbamate + Peroxyaminoacrylate + H+  (cytoplasm)
   Genes: rutB [b1011] Closed in the default model.

62. carbamate deaminase, EC 3.5.1.110, 4.2.1.104
   Carbamate + 2 H+ => Ammonium + CO2  (cytoplasm)
   Genes: spontaneous Closed in the default model.

63. peroxyaminoacrylate reductase
   NADH + Peroxyaminoacrylate => 3-Aminoacrylate + NAD+ + H2O  (cytoplasm)
   Genes: rutC [b1010] Closed in the default model.

64. 3-aminoacrylate hydrolase, EC 3.5.1.-
   3-Aminoacrylate + H+ + H2O => Malonate semialdehyde + Ammonium  (cytoplasm)
   Genes: rutD [b1009] Closed in the default model.

65. malonic semialdehyde reductase, EC 1.1.1.-, 1.1.1.298
   NADPH + Malonate semialdehyde + H+ => NADP+ + 3-Hydroxypropanoate  (cytoplasm)
   Genes: rutE [b1008] or ydfG [b1539] Closed in the default model.

66. uracil phosphoribosyltransferase, EC 2.4.2.9
   Uracil + 5-Phospho-alpha-D-ribose 1-diphosphate => Diphosphate + UMP  (cytoplasm)
   Genes: upp [b2498]

67. 5'-nucleotidase (UMP), EC 3.1.3.5
   H2O + UMP => Uridine + Phosphate  (cytoplasm)
   Genes: umpG [b2744] or yjjG [b4374]

68. uridine kinase (GTP:Uridine), EC 2.7.1.48
   Uridine + GTP => GDP + UMP + H+  (cytoplasm)
   Genes: udk [b2066]

69. UMP kinase, EC 2.7.4.14, 2.7.4.22, 2.7.4.4
   ATP + UMP => ADP + UDP  (cytoplasm)
   Genes: cmk [b0910] or pyrH [b0171]

70. DURADx_reverse
   H+ + NADH + Uracil => NAD+ + 5,6-dihydrouracil  (cytoplasm)
   Genes: preA [b2147] and preT [b2146]

71. dihydrouracil dehydrogenase (NAD), EC 1.3.1.1
   5,6-dihydrouracil + NAD+ => NADH + H+ + Uracil  (cytoplasm)
   Genes: preA [b2147] and preT [b2146]

72. adenine phosphoribosyltransferase, EC 2.4.2.7, 2.4.2.8
   Adenine + 5-Phospho-alpha-D-ribose 1-diphosphate => Diphosphate + AMP  (cytoplasm)
   Genes: apt [b0469]

73. thymidylate synthase, EC 2.1.1.45
   5,10-Methylenetetrahydrofolate + dUMP => dTMP + 7,8-Dihydrofolate  (cytoplasm)
   Genes: thyA [b2827]

74. adenosine kinase, EC 2.7.1.20, 2.7.1.74
   Adenosine + ATP => AMP + ADP + H+  (cytoplasm)
   Genes: adk [b0474]

75. purine-nucleoside phosphorylase (Adenosine), EC 2.4.2.1
   Adenosine + Phosphate => alpha-D-Ribose 1-phosphate + Adenine  (cytoplasm)
   Genes: deoD [b4384]

76. Ap4A synthetase, EC 2.7.7
   2 ATP + H+ => Diphosphate + P1,P4-Bis(5'-adenosyl) tetraphosphate  (cytoplasm)
   Genes: lysU [b4129]

77. Ap4A hydrolase, EC 3.6.1.41
   H2O + P1,P4-Bis(5'-adenosyl) tetraphosphate => 2 ADP + 2 H+  (cytoplasm)
   Genes: apaH [b0049]

78. Ap5A hydrolase, EC 3.6.1.61
   P1,P5-Bis(5'-adenosyl) pentaphosphate + H2O => ADP + ATP + 2 H+  (cytoplasm)
   Genes: apaH [b0049] Closed in the default model.

79. ATP amine hydrolysis (spontaneous), EC 3.5.4.17, 3.5.4.18
   ATP + H+ + H2O => Ammonium + ITP  (cytoplasm)
   Genes: none (spontaneous)

80. adentylate kinase (ITP)
   AMP + ITP => IDP + ADP  (cytoplasm)
   Genes: adk [b0474]

81. ADK4_reverse
   IDP + ADP => AMP + ITP  (cytoplasm)
   Genes: adk [b0474]

82. nucleoside-triphosphatase (ITP), EC 3.6.1, 3.6.1.5
   ITP + H2O => IDP + Phosphate + H+  (cytoplasm)
   Genes: rsgA [b4161] or yjjX [b4394]

83. Nucleoside triphosphate pyrophosphorylase (itp), EC 3.6.1.-, 3.6.1.8, 3.6.1.9
   ITP + H2O => Diphosphate + H+ + IMP  (cytoplasm)
   Genes: rdgB [b2954]

84. CMP nucleosidase, EC 3.2.2.10
   CMP + H2O => Cytosine + alpha-D-Ribose 5-phosphate  (cytoplasm)

85. Cytosine deaminase, EC 3.5.4.1
   Cytosine + H+ + H2O => Uracil + Ammonium  (cytoplasm)
   Genes: codA [b0337]

86. cytidylate kinase (CMP), EC 2.7.4.14, 2.7.4.25
   CMP + ATP => CDP + ADP  (cytoplasm)
   Genes: cmk [b0910]

87. nucleoside-diphosphate kinase (ATP:CDP), EC 2.7.4.6
   ATP + CDP => CTP + ADP  (cytoplasm)
   Genes: ndk [b2518] or adk [b0474]

88. nucleoside-triphosphatase (CTP), EC 3.6.1.15, 3.6.1.5
   CTP + H2O => CDP + H+ + Phosphate  (cytoplasm)
   Genes: rsgA [b4161]

89. ribonucleoside-diphosphate reductase (CDP), EC 1.17.4.1
   CDP + Reduced thioredoxin => dCDP + H2O + Oxidized thioredoxin  (cytoplasm)
   Genes: ((nrdA [b2234] and nrdB [b2235]) and trxA [b3781]) or ((nrdA [b2234] and nrdB [b2235]) and trxC [b2582])

90. nucleoside-diphosphate kinase (ATP:dCDP), EC 2.7.4.6
   dCDP + ATP => dCTP + ADP  (cytoplasm)
   Genes: adk [b0474] or ndk [b2518]

91. dCTP deaminase, EC 3.5.4.13
   dCTP + H+ + H2O => dUTP + Ammonium  (cytoplasm)
   Genes: dcd [b2065] Closed in the default model.

92. Nucleoside triphosphate pyrophosphorylase (dctp), EC 3.6.1.12, 3.6.1.65, 3.6.1.9
   dCTP + H2O => Diphosphate + dCMP + H+  (cytoplasm)
   Genes: mazG [b2781] or nudI [b2251] or nudG [b1759]

93. cytidylate kinase (dCMP), EC 2.7.4.13, 2.7.4.14, 2.7.4.25
   dCMP + ATP => dCDP + ADP  (cytoplasm)
   Genes: cmk [b0910]

94. CYTK2_reverse
   dCDP + ADP => dCMP + ATP  (cytoplasm)
   Genes: cmk [b0910]

95. 5'-nucleotidase (dCMP), EC 3.1.3.5, 3.1.3.89
   dCMP + H2O => Phosphate + Deoxycytidine  (cytoplasm)
   Genes: umpG [b2744] or yfbR [b2291]

96. deoxycytidine deaminase, EC 3.5.4.5
   H+ + H2O + Deoxycytidine => Ammonium + Deoxyuridine  (cytoplasm)
   Genes: cdd [b2143]

97. NDPK7_reverse
   dCTP + ADP => ATP + dCDP  (cytoplasm)
   Genes: adk [b0474] or ndk [b2518]

98. ribonucleoside-diphosphate reductase (CDP) (glutaredoxin)
   CDP + glutaredoxin (reduced) => dCDP + glutaredoxin (oxidized) + H2O  (cytoplasm)
   Genes: (grxA [b0849] and (nrdE [b2675] and nrdF [b2676])) or (grxC [b3610] and (nrdE [b2675] and nrdF [b2676])) or (grxD [b1654] and (nrdE [b2675] and nrdF [b2676])) or (grxB [b1064] and (nrdE [b2675] and nrdF [b2676])) Closed in the default model.

99. CYTK1_reverse
   CDP + ADP => CMP + ATP  (cytoplasm)
   Genes: cmk [b0910]

100. Nucleoside triphosphate pyrophosphorylase (ctp), EC 3.6.1.65, 3.6.1.8, 3.6.1.9
   CTP + H2O => Diphosphate + H+ + CMP  (cytoplasm)
   Genes: nudG [b1759] or mazG [b2781]

101. ribonucleoside-triphosphate reductase (CTP) (flavodoxin)
   2 H+ + CTP + 2 Flavodoxin reduced => 2 flavodoxin semi oxidized + H2O + dCTP  (cytoplasm)
   Genes: (fldA [b0684] and fpr [b3924] and nrdD [b4238] and nrdG [b4237]) or (fldB [b2895] and fpr [b3924] and nrdD [b4238] and nrdG [b4237]) or (fldA [b0684] and nrdD [b4238]) or (fldB [b2895] and nrdD [b4238]) Closed in the default model.

102. NDPK3_reverse
   CTP + ADP => ATP + CDP  (cytoplasm)
   Genes: ndk [b2518] or adk [b0474]

103. Gp4G hydrolase
   P1,P4-Bis(5'-guanosyl) tetraphosphate + H2O => 2 GDP + 2 H+  (cytoplasm)
   Genes: apaH [b0049] Closed in the default model.

104. GTP amine hydrolysis (spontaneous)
   H+ + GTP + H2O => Ammonium + XTP  (cytoplasm)
   Genes: spontaneous Closed in the default model.

105. nucleoside-triphosphatase (XTP), EC 3.6.1
   H2O + XTP => XDP + H+ + Phosphate  (cytoplasm)
   Genes: yjjX [b4394] Closed in the default model.

106. Nucleoside triphosphate pyrophosphorylase (xtp), EC 3.6.1.-, 3.6.1.66
   XTP + H2O => Xanthosine 5'-phosphate + Diphosphate + H+  (cytoplasm)
   Genes: rdgB [b2954] Closed in the default model.

107. guanylate cyclase, EC 4.6.1.1, 4.6.1.2
   GTP => 3',5'-Cyclic GMP + Diphosphate  (cytoplasm)

108. 3',5'-cyclic-nucleotide phosphodiesterase, EC 3.1.4.17, 3.1.4.35
   3',5'-Cyclic GMP + H2O => GMP + H+  (cytoplasm)
   Genes: dosP [b1489]

109. nucleoside-diphosphate kinase (ATP:GDP), EC 2.7.4.6
   GDP + ATP => ADP + GTP  (cytoplasm)
   Genes: adk [b0474] or ndk [b2518]

110. nucleoside-diphosphate kinase (ATP:UDP), EC 2.7.4.6
   ATP + UDP => UTP + ADP  (cytoplasm)
   Genes: adk [b0474] or ndk [b2518]

111. Nucleoside triphosphate pyrophosphorylase (utp), EC 3.6.1.8, 3.6.1.9
   UTP + H2O => Diphosphate + UMP + H+  (cytoplasm)
   Genes: mazG [b2781]

112. ribonucleoside-triphosphate reductase (UTP) (flavodoxin)
   UTP + 2 Flavodoxin reduced + 2 H+ => 2 flavodoxin semi oxidized + dUTP + H2O  (cytoplasm)
   Genes: (fldA [b0684] and fpr [b3924] and nrdD [b4238] and nrdG [b4237]) or (fldB [b2895] and fpr [b3924] and nrdD [b4238] and nrdG [b4237]) or (fldA [b0684] and nrdD [b4238]) or (fldB [b2895] and nrdD [b4238]) Closed in the default model.

113. NDPK2_reverse
   UTP + ADP => UDP + ATP  (cytoplasm)
   Genes: adk [b0474] or ndk [b2518]

114. 5'-nucleotidase (XMP), EC 3.1.3.5
   H2O + Xanthosine 5'-phosphate => Phosphate + Xanthosine  (periplasm)
   Genes: ushA [b0480] or aphA [b4055] Closed in the default model.

115. 5'-nucleotidase (IMP), EC 3.1.3.5, 3.1.3.99
   IMP + H2O => Inosine + Phosphate  (periplasm)
   Genes: ushA [b0480] or aphA [b4055] Closed in the default model.

116. 5'-nucleotidase (dIMP) (periplasm)
   dIMP + H2O => Deoxyinosine + Phosphate  (periplasm)
   Genes: ushA [b0480] or aphA [b4055] Closed in the default model.

117. 5'-nucleotidase (dUMP), EC 3.1.3.5, 3.1.3.89
   dUMP + H2O => Deoxyuridine + Phosphate  (periplasm)
   Genes: ushA [b0480] or aphA [b4055] Closed in the default model.

118. 5'-nucleotidase (UMP), EC 3.1.3.5
   H2O + UMP => Uridine + Phosphate  (periplasm)
   Genes: ushA [b0480] or aphA [b4055] Closed in the default model.

119. 5'-nucleotidase (dCMP), EC 3.1.3.5, 3.1.3.89
   dCMP + H2O => Deoxycytidine + Phosphate  (periplasm)
   Genes: ushA [b0480] or aphA [b4055] Closed in the default model.

120. 5'-nucleotidase (CMP), EC 3.1.3.5, 3.1.3.91
   CMP + H2O => Phosphate + Cytidine  (cytoplasm)
   Genes: umpG [b2744]

121. cytidine deaminase, EC 3.5.4.5
   H+ + H2O + Cytidine => Ammonium + Uridine  (cytoplasm)
   Genes: cdd [b2143]

122. cytidine kinase (GTP), EC 2.7.1.213, 2.7.1.48
   GTP + Cytidine => CMP + GDP + H+  (cytoplasm)
   Genes: udk [b2066]

123. 5'-nucleotidase (CMP), EC 3.1.3.5, 3.1.3.91
   H2O + CMP => Phosphate + Cytidine  (periplasm)
   Genes: ushA [b0480] or aphA [b4055] Closed in the default model.

124. 5'-nucleotidase (dTMP), EC 3.1.3.35, 3.1.3.5, 3.1.3.89
   dTMP + H2O => Phosphate + Thymidine  (periplasm)
   Genes: ushA [b0480] or aphA [b4055] Closed in the default model.

125. 5'-nucleotidase (dAMP), EC 3.1.3.5, 3.1.3.89
   dAMP + H2O => Deoxyadenosine + Phosphate  (periplasm)
   Genes: ushA [b0480] or aphA [b4055] Closed in the default model.

126. 5'-nucleotidase (AMP), EC 3.1.3.5
   AMP + H2O => Adenosine + Phosphate  (cytoplasm)
   Genes: umpG [b2744]

127. 5'-nucleotidase (AMP), EC 3.1.3.5
   AMP + H2O => Adenosine + Phosphate  (periplasm)
   Genes: ushA [b0480] or aphA [b4055] Closed in the default model.

128. 5'-nucleotidase (dGMP), EC 3.1.3.5, 3.1.3.89
   dGMP + H2O => Deoxyguanosine + Phosphate  (periplasm)
   Genes: ushA [b0480] or aphA [b4055] Closed in the default model.

129. 5'-nucleotidase (GMP), EC 3.1.3.5
   GMP + H2O => Guanosine + Phosphate  (periplasm)
   Genes: ushA [b0480] or aphA [b4055] Closed in the default model.

130. nucleoside-triphosphatase (ATP), EC 3.6.1.15, 3.6.1.3, 3.6.1.5
   ATP + H2O => Phosphate + H+ + ADP  (cytoplasm)
   Genes: hscC [b0650] or rsgA [b4161]

131. nucleoside-triphosphatase (GTP), EC 3.6.1.15, 3.6.1.5, 3.6.5.1
   GTP + H2O => GDP + Phosphate + H+  (cytoplasm)
   Genes: rsgA [b4161]

132. nucleoside-triphosphatase (GTP) (periplasm), EC 3.6.1.15, 3.6.1.5, 3.6.5.1
   GTP + H2O => GDP + H+ + Phosphate  (periplasm)
   Genes: appA [b0980] Closed in the default model.

133. Nucleoside triphosphate pyrophosphorylase (gtp), EC 3.6.1.-, 3.6.1.8, 3.6.1.9
   GTP + H2O => Diphosphate + GMP + H+  (cytoplasm)
   Genes: mutT [b0099] or mazG [b2781]

134. Nucleoside triphosphate pyrophosphorylase (atp), EC 3.6.1.8, 3.6.1.9
   ATP + H2O => Diphosphate + H+ + AMP  (cytoplasm)
   Genes: mazG [b2781]

135. Nucleoside triphosphate tripolyhydrolase
   GTP + H2O => Guanosine + Inorganic triphosphate  (cytoplasm)
   Genes: dgt [b0160]

136. ribonucleoside-diphosphate reductase (ADP), EC 1.17.4.1
   Reduced thioredoxin + ADP => H2O + dADP + Oxidized thioredoxin  (cytoplasm)
   Genes: ((nrdA [b2234] and nrdB [b2235]) and trxC [b2582]) or ((nrdA [b2234] and nrdB [b2235]) and trxA [b3781])

137. nucleoside-diphosphate kinase (ATP:dADP), EC 2.7.4.6
   ATP + dADP => ADP + dATP  (cytoplasm)
   Genes: adk [b0474] or ndk [b2518]

138. dATP amine hydrolysis (spontaneous)
   H+ + H2O + dATP => dITP + Ammonium  (cytoplasm)
   Genes: none (spontaneous)

139. nucleoside-triphosphatase (dITP)
   dITP + H2O => dIDP + H+ + Phosphate  (cytoplasm)
   Genes: yjjX [b4394] Closed in the default model.

140. Nucleoside triphosphate pyrophosphorylase (ditp), EC 3.6.1.-, 3.6.1.66
   dITP + H2O => Diphosphate + dIMP + H+  (cytoplasm)
   Genes: rdgB [b2954]

141. 5'-nucleotidase (dIMP)
   dIMP + H2O => Deoxyinosine + Phosphate  (cytoplasm)
   Genes: yfbR [b2291] or umpG [b2744]

142. Nucleoside triphosphate pyrophosphorylase (datp), EC 3.6.1.19, 3.6.1.9
   H2O + dATP => dAMP + Diphosphate + H+  (cytoplasm)
   Genes: mazG [b2781] or nudB [b1865]

143. deoxyadenylate kinase, EC 2.7.4.11, 2.7.4.13, 2.7.4.3
   ATP + dAMP => dADP + ADP  (cytoplasm)
   Genes: adk [b0474]

144. DADK_reverse
   dADP + ADP => ATP + dAMP  (cytoplasm)
   Genes: adk [b0474]

145. 5'-nucleotidase (dAMP), EC 3.1.3.5, 3.1.3.89
   dAMP + H2O => Deoxyadenosine + Phosphate  (cytoplasm)
   Genes: yfbR [b2291] or umpG [b2744]

146. NDPK8_reverse
   dATP + ADP => ATP + dADP  (cytoplasm)
   Genes: adk [b0474] or ndk [b2518]

147. ribonucleoside-diphosphate reductase (ADP) (glutaredoxin)
   glutaredoxin (reduced) + ADP => glutaredoxin (oxidized) + dADP + H2O  (cytoplasm)
   Genes: (grxB [b1064] and (nrdE [b2675] and nrdF [b2676])) or (grxC [b3610] and (nrdE [b2675] and nrdF [b2676])) or (grxD [b1654] and (nrdE [b2675] and nrdF [b2676])) or (grxA [b0849] and (nrdE [b2675] and nrdF [b2676])) Closed in the default model.

148. ribonucleoside-diphosphate reductase (GDP), EC 1.17.4.1
   Reduced thioredoxin + GDP => dGDP + H2O + Oxidized thioredoxin  (cytoplasm)
   Genes: ((nrdA [b2234] and nrdB [b2235]) and trxA [b3781]) or ((nrdA [b2234] and nrdB [b2235]) and trxC [b2582])

149. nucleoside-diphosphate kinase (ATP:dGDP), EC 2.7.4.6
   dGDP + ATP => dGTP + ADP  (cytoplasm)
   Genes: adk [b0474] or ndk [b2518]

150. Nucleoside triphosphate pyrophosphorylase (dgtp), EC 3.6.1.-, 3.6.1.19, 3.6.1.9
   dGTP + H2O => Diphosphate + dGMP + H+  (cytoplasm)
   Genes: mutT [b0099] or mazG [b2781]

151. deoxyguanylate kinase (dGMP:ATP), EC 2.7.4.12, 2.7.4.13, 2.7.4.8
   dGMP + ATP => dGDP + ADP  (cytoplasm)
   Genes: gmk [b3648]

152. DGK1_reverse
   dGDP + ADP => ATP + dGMP  (cytoplasm)
   Genes: gmk [b3648]

153. 5'-nucleotidase (dGMP), EC 3.1.3.5, 3.1.3.89
   dGMP + H2O => Deoxyguanosine + Phosphate  (cytoplasm)
   Genes: yfbR [b2291] or umpG [b2744]

154. Nucleoside triphosphate tripolyhydrolase, EC 3.1.5.1
   dGTP + H2O => Deoxyguanosine + Inorganic triphosphate  (cytoplasm)
   Genes: dgt [b0160]

155. NDPK5_reverse
   ADP + dGTP => dGDP + ATP  (cytoplasm)
   Genes: adk [b0474] or ndk [b2518]

156. ribonucleoside-diphosphate reductase (GDP) (glutaredoxin)
   glutaredoxin (reduced) + GDP => dGDP + glutaredoxin (oxidized) + H2O  (cytoplasm)
   Genes: (grxA [b0849] and (nrdE [b2675] and nrdF [b2676])) or (grxC [b3610] and (nrdE [b2675] and nrdF [b2676])) or (grxB [b1064] and (nrdE [b2675] and nrdF [b2676])) or (grxD [b1654] and (nrdE [b2675] and nrdF [b2676])) Closed in the default model.

157. ribonucleoside-diphosphate reductase (UDP) (glutaredoxin)
   glutaredoxin (reduced) + UDP => glutaredoxin (oxidized) + dUDP + H2O  (cytoplasm)
   Genes: (grxA [b0849] and (nrdE [b2675] and nrdF [b2676])) or (grxB [b1064] and (nrdE [b2675] and nrdF [b2676])) or (grxC [b3610] and (nrdE [b2675] and nrdF [b2676])) or (grxD [b1654] and (nrdE [b2675] and nrdF [b2676])) Closed in the default model.

158. ribonucleoside-triphosphate reductase (ATP) (flavodoxin)
   ATP + 2 Flavodoxin reduced + 2 H+ => 2 flavodoxin semi oxidized + H2O + dATP  (cytoplasm)
   Genes: (fldA [b0684] and fpr [b3924] and nrdD [b4238] and nrdG [b4237]) or (fldB [b2895] and fpr [b3924] and nrdD [b4238] and nrdG [b4237]) or (fldA [b0684] and nrdD [b4238]) or (fldB [b2895] and nrdD [b4238]) Closed in the default model.

159. ribonucleoside-triphosphate reductase (GTP) (flavodoxin)
   2 Flavodoxin reduced + 2 H+ + GTP => 2 flavodoxin semi oxidized + dGTP + H2O  (cytoplasm)
   Genes: (fldA [b0684] and fpr [b3924] and nrdD [b4238] and nrdG [b4237]) or (fldB [b2895] and fpr [b3924] and nrdD [b4238] and nrdG [b4237]) or (fldA [b0684] and nrdD [b4238]) or (fldB [b2895] and nrdD [b4238]) Closed in the default model.

160. ADK1_reverse
   2 ADP => ATP + AMP  (cytoplasm)
   Genes: adk [b0474]

161. ADK3_reverse
   GDP + ADP => GTP + AMP  (cytoplasm)
   Genes: adk [b0474]

162. GK1_reverse
   GDP + ADP => ATP + GMP  (cytoplasm)
   Genes: gmk [b3648]

163. NDPK1_reverse
   ADP + GTP => ATP + GDP  (cytoplasm)
   Genes: adk [b0474] or ndk [b2518]

164. UMPK_reverse
   UDP + ADP => ATP + UMP  (cytoplasm)
   Genes: cmk [b0910] or pyrH [b0171]

165. udp_to_dump_aerobic
   UDP + ATP + Reduced thioredoxin => Diphosphate + H+ + dUMP + ADP + Oxidized thioredoxin  (cytoplasm)

Subsystem: Nucleotide Salvage Pathway